pyrimidine deoxyribonucleotides de novo biosynthesis I in Streptococcus constellatus subsp. constellatus
Subsystem of Generated by homology with MetaCyc database (JunGeng/Microbiota-D3), a genome-scale metabolic model of Streptococcus constellatus subsp. constellatus. It holds 5 reactions and 3 genes.

1. dUDP kinase (DUDPKIN-RXN), EC 2.7.4.6
   ATP + dUDP -> ADP + dUTP  (system)
   Genes: ndk
   Rhea 28583; KEGG R02331

2. dCDP kinase (DCDPKIN-RXN), EC 2.7.4.6
   ATP + dCDP -> ADP + dCTP  (system)
   Genes: ndk
   Rhea 27679; KEGG R02326

3. dTMP synthase;thymidylate synthase;5,10-methylenetetrahydrofolate:dUMP C-methyltransferase (THYMIDYLATESYN-RXN), EC 2.1.1.45
   dUMP + (-)CH2H4folate -> DIHYDROFOLATE-GLU-N + dTMP  (system)
   Genes: I6J13_RS02580
   Rhea 12105; KEGG R02101

4. thymidylate kinase;dTMP kinase (DTMPKI-RXN), EC 2.7.4.12, 2.7.4.13, 2.7.4.9
   ATP + dTMP -> ADP + dTDP  (system)
   Genes: tmk
   Rhea 13518; KEGG R02094

5. dTDP kinase (DTDPKIN-RXN), EC 2.7.4.6
   ATP + dTDP -> ADP + dTTP  (system)
   Genes: ndk
   Rhea 27683; KEGG R02093

Genes: ndk, tmk, I6J13_RS02580